Lactobacillus paracasei subsp. paracasei 8700:2 (Tjmoutinho/Lactobacillus): Phenylalanine, tyrosine and tryptophan biosynthesis
Organism: Lacticaseibacillus paracasei subsp. paracasei 8700:2
7 reactions and 9 genes.
The model file names no subsystems; reactions are grouped by the subsystem or pathway that their identifiers have in BiGG, VMH, KEGG or MetaCyc, so a group may be only a fragment of its pathway.

- NADP + Shikimate <=> NADPH + H+ + 3-Dehydroshikimate in the cytosol. Shikimate:NADP+ 3-oxidoreductase (EC 1.1.1.25, 1.1.1.282), encoded by 537973_._8_._peg_._2522 or 537973_._8_._peg_._2524.
- Oxaloacetate + Pretyrosine <=> L-Aspartate + Prephenate in the cytosol. L-arogenate:2-oxoglutarate aminotransferase (EC 2.6.1.57, 2.6.1.78), encoded by 537973_._8_._peg_._2164 or 537973_._8_._peg_._2829.
- Anthranilate + PRPP => PPi + H+ + N-5-phosphoribosyl-anthranilate in the cytosol. N-(5-Phospho-D-ribosyl)anthranilate:pyrophosphate phosphoribosyl-transferase (EC 2.4.2.18), encoded by 537973_._8_._peg_._1225.
- N-5-phosphoribosyl-anthranilate <=> 1-(2-carboxyphenylamino)-1-deoxyribulose 5-phosphate in the cytosol. N-(5-Phospho-beta-D-ribosyl)anthranilate ketol-isomerase (EC 5.3.1.24), encoded by 537973_._8_._peg_._1223.
- H+ + 1-(2-carboxyphenylamino)-1-deoxyribulose 5-phosphate => H2O + CO2 + Indoleglycerol phosphate in the cytosol. 1-(2-Carboxyphenylamino)-1-deoxy-D-ribulose-5-phosphate carboxy-lyase(cyclizing) (EC 4.1.1.48), encoded by 537973_._8_._peg_._1224.
- Indoleglycerol phosphate <=> Glyceraldehyde3-phosphate + indol in the cytosol. (1S,2R)-1-C-(indol-3-yl)glycerol 3-phosphate D-glyceraldehyde-3-phosphate-lyase (EC 4.1.2.8, 4.2.1.20), encoded by 537973_._8_._peg_._1221 and 537973_._8_._peg_._1222.
- L-Serine + indol => H2O + L-Tryptophan in the cytosol. L-serine hydro-lyase (adding indole; L-tryptophan-forming) (EC 4.2.1.122, 4.2.1.20), encoded by 537973_._8_._peg_._1221 and 537973_._8_._peg_._1222.

Genes: 537973_._8_._peg_._1221, 537973_._8_._peg_._1222, 537973_._8_._peg_._2522, 537973_._8_._peg_._2524, 537973_._8_._peg_._2164, 537973_._8_._peg_._2829, 537973_._8_._peg_._1223, 537973_._8_._peg_._1225, 537973_._8_._peg_._1224